Reactions with no subsystem in Salmonella enterica subsp. enterica serovar Typhimurium str. LT2
Subsystem of Salmonella enterica subsp. enterica serovar Typhimurium str. LT2 (cnapy-org/metabolic-pathway-maps), a genome-scale metabolic model of Salmonella enterica subsp. enterica serovar Typhimurium str. LT2. It holds 9 reactions and 5 genes.

- 0.000223 10-Formyltetrahydrofolate [cytosol] + 0.000223 2-Octaprenyl-6-hydroxyphenol [cytosol] + 0.5137 L-Alanine [cytosol] + 0.000223 S-Adenosyl-L-methionine [cytosol] + 0.2958 L-Arginine [cytosol] + 0.2411 L-Asparagine [cytosol] + 0.2411 L-Aspartate [cytosol] + 59.984 ATP [cytosol] + 0.004737 Calcium [cytosol] + 0.004737 Chloride [cytosol] + 0.000576 Coenzyme A [cytosol] + 0.003158 Co2+ [cytosol] + 0.1335 CTP [cytosol] + 0.003158 Cu2+ [cytosol] + 0.09158 L-Cysteine [cytosol] + 0.02617 DATP [cytosol] + 0.02702 DCTP [cytosol] + 0.02702 DGTP [cytosol] + 0.02617 DTTP [cytosol] + 0.000223 Flavin adenine dinucleotide oxidized [cytosol] + 0.007106 Fe2+ [cytosol] + 0.007106 Fe3+ [cytosol] + 0.2632 L-Glutamine [cytosol] + 0.2632 L-Glutamate [cytosol] + 0.6126 Glycine [cytosol] + 0.2151 GTP [cytosol] + 54.462 H2O [cytosol] + 0.09474 L-Histidine [cytosol] + 0.2905 L-Isoleucine [cytosol] + 0.1776 Potassium [cytosol] + 0.01945 KDO(2)-lipid IV(A) [extracellular space] + 0.4505 L-Leucine [cytosol] + 0.3432 L-Lysine [cytosol] + 0.1537 L-Methionine [cytosol] + 0.007895 Magnesium [cytosol] + 0.000223 5,10-Methylenetetrahydrofolate [cytosol] + 0.003158 Mn2+ [cytosol] + 0.003158 Molybdate [cytosol] + 0.01389 Two disacharide linked murein units, pentapeptide crosslinked tetrapeptide (A2pm->D-ala) (middle of chain) [periplasm] + 0.001831 Nicotinamide adenine dinucleotide [cytosol] + 0.000447 Nicotinamide adenine dinucleotide phosphate [cytosol] + 0.011843 Ammonium [cytosol] + 0.02233 Phosphatidylethanolamine (dihexadecanoyl, n-C16:0) [cytosol] + 0.04148 Phosphatidylethanolamine (dihexadecanoyl, n-C16:0) [periplasm] + 0.02632 Phosphatidylethanolamine (dihexadec-9enoyl, n-C16:1) [cytosol] + 0.04889 Phosphatidylethanolamine (dihexadec-9enoyl, n-C16:1) [periplasm] + 0.1759 L-Phenylalanine [cytosol] + 0.000223 Protoheme [cytosol] + 0.2211 L-Proline [cytosol] + 0.000223 Pyridoxal 5'-phosphate [cytosol] + 0.000223 Riboflavin [cytosol] + 0.2158 L-Serine [cytosol] + 0.000223 Siroheme [cytosol] + 0.003948 Sulfate [cytosol] + 0.000223 5,6,7,8-Tetrahydrofolate [cytosol] + 0.000223 Thiamine diphosphate [cytosol] + 0.2537 L-Threonine [cytosol] + 0.05684 L-Tryptophan [cytosol] + 0.1379 L-Tyrosine [cytosol] + 5.5e-05 Undecaprenyl diphosphate [cytosol] + 0.1441 UTP [cytosol] + 0.4232 L-Valine [cytosol] + 0.003158 Zinc [cytosol] -> 59.81 ADP [cytosol] + 59.81 H+ [cytosol] + 59.806 Phosphate [cytosol] + 0.7739 Diphosphate [cytosol]. E. coli biomass objective function (iAF1260) - core - with 59.81 GAM estimate, no gene assigned.
- Citrate [periplasm] + H+ [periplasm] -> Citrate [cytosol] + H+ [cytosol]. CITt kt, encoded by citA.
- O-Acetyl-L-serine + Thiosulfate -> Acetate + S-Sulfo-L-cysteine in the cytosol. O-acetyl-L-serine sulfhydrylase (EC 2.5.1.47), encoded by cysM.
- 2 Reduced glutathione + Hydrogen peroxide -> Oxidized glutathione + 2 H2O in the cytosol. Glutathione peridoxase (EC 1.11.1.9), encoded by btuE.
- 2-Hydroxyhepta-2-4-dienedioate <-> 2-Oxohept-3-ene-1,7-dioate in the cytosol. 2-hydroxyhepta-2,4-diene-1,7-dioate isomerase, encoded by hpaG.
- Coenzyme A + Malonate semialdehyde + Nicotinamide adenine dinucleotide -> Acetyl-CoA + CO2 + Nicotinamide adenine dinucleotide - reduced in the cytosol. Methylmalonate-semialdehyde dehydrogenase (malonic semialdehyde) (EC 1.2.1, 1.2.1.18, 1.2.1.27), encoded by STM4421.
- 0.000188 Membrane 1,2-diacylglycerol mixture [periplasm] + 0.05 5-Methyltetrahydrofolate [cytosol] + 5e-05 Acetyl-CoA [cytosol] + 0.748399 L-Alanine [cytosol] + 0.001 AMP [cytosol] + 0.130805 L-Arginine [cytosol] + 0.272689 L-Asparagine [cytosol] + 0.374015 L-Aspartate [cytosol] + 59.9643 ATP [cytosol] + 1.4e-05 Membrane cardiolipin mixture [periplasm] + 6e-06 Coenzyme A [cytosol] + 0.000937 Membrane LPS mixture [extracellular space] + 0.166895 CTP [cytosol] + 0.017197 L-Cysteine [cytosol] + 0.026137 DATP [cytosol] + 0.028567 DCTP [cytosol] + 0.028567 DGTP [cytosol] + 0.026137 DTTP [cytosol] + 1e-05 Flavin adenine dinucleotide oxidized [cytosol] + 0.200228 L-Glutamine [cytosol] + 0.256058 L-Glutamate [cytosol] + 1.49896 Glycine [cytosol] + 0.027476 Glycogen [cytosol] + 0.186332 GTP [cytosol] + 53.3039 H2O [cytosol] + 0.067143 L-Histidine [cytosol] + 0.087361 L-Isoleucine [cytosol] + 0.206491 L-Leucine [cytosol] + 0.311404 L-Lysine [cytosol] + 0.104726 L-Methionine [cytosol] + 0.00215 Nicotinamide adenine dinucleotide [cytosol] + 5e-05 Nicotinamide adenine dinucleotide - reduced [cytosol] + 0.00013 Nicotinamide adenine dinucleotide phosphate [cytosol] + 0.0004 Nicotinamide adenine dinucleotide phosphate - reduced [cytosol] + 4e-06 Membrane phosphatidate mixture [periplasm] + 0.001531 Membrane phosphatidylethanolamine mixture [periplasm] + 0.049404 Membrane murein mixture [periplasm] + 0.00042 Membrane phosphatidylglycerol mixture [periplasm] + 0.13874 L-Phenylalanine [cytosol] + 0.256971 L-Proline [cytosol] + 4e-06 Membrane phosphatidylserine mixture [periplasm] + 0.035 Putrescine [cytosol] + 0.317225 L-Serine [cytosol] + 0.007 Spermidine [cytosol] + 3e-06 Succinyl-CoA [cytosol] + 0.349831 L-Threonine [cytosol] + 0.087887 L-Tryptophan [cytosol] + 0.040246 L-Tyrosine [cytosol] + 0.003 UDPglucose [cytosol] + 0.154549 UTP [cytosol] + 0.284577 L-Valine [cytosol] -> 59.81 ADP [cytosol] + 58.2669 H+ [cytosol] + 59.81 Phosphate [cytosol] + 0.771532 Diphosphate [cytosol]. Biomass equation from http://www.biomedcentral.com/1752-0509/3/38, no gene assigned.
- 0.000188 Membrane 1,2-diacylglycerol mixture [periplasm] + 0.05 5-Methyltetrahydrofolate [cytosol] + 5e-05 Acetyl-CoA [cytosol] + 0.748399 L-Alanine [cytosol] + 0.001 AMP [cytosol] + 0.130805 L-Arginine [cytosol] + 0.272689 L-Asparagine [cytosol] + 0.374015 L-Aspartate [cytosol] + 59.9643 ATP [cytosol] + 0.004737 Calcium [cytosol] + 0.004737 Chloride [cytosol] + 1.4e-05 Membrane cardiolipin mixture [periplasm] + 6e-06 Coenzyme A [cytosol] + 0.003158 Co2+ [cytosol] + 0.000937 Membrane LPS mixture [extracellular space] + 0.166895 CTP [cytosol] + 0.003158 Cu2+ [cytosol] + 0.017197 L-Cysteine [cytosol] + 0.026137 DATP [cytosol] + 0.028567 DCTP [cytosol] + 0.028567 DGTP [cytosol] + 0.026137 DTTP [cytosol] + 1e-05 Flavin adenine dinucleotide oxidized [cytosol] + 0.007106 Fe2+ [cytosol] + 0.200228 L-Glutamine [cytosol] + 0.256058 L-Glutamate [cytosol] + 1.49896 Glycine [cytosol] + 0.027476 Glycogen [cytosol] + 0.186332 GTP [cytosol] + 53.3039 H2O [cytosol] + 0.067143 L-Histidine [cytosol] + 0.087361 L-Isoleucine [cytosol] + 0.1776 Potassium [cytosol] + 0.206491 L-Leucine [cytosol] + 0.311404 L-Lysine [cytosol] + 0.104726 L-Methionine [cytosol] + 0.007895 Magnesium [cytosol] + 0.003158 Mn2+ [cytosol] + 0.003158 Molybdate [cytosol] + 0.00215 Nicotinamide adenine dinucleotide [cytosol] + 5e-05 Nicotinamide adenine dinucleotide - reduced [cytosol] + 0.00013 Nicotinamide adenine dinucleotide phosphate [cytosol] + 0.0004 Nicotinamide adenine dinucleotide phosphate - reduced [cytosol] + 4e-06 Membrane phosphatidate mixture [periplasm] + 0.001531 Membrane phosphatidylethanolamine mixture [periplasm] + 0.049404 Membrane murein mixture [periplasm] + 0.00042 Membrane phosphatidylglycerol mixture [periplasm] + 0.13874 L-Phenylalanine [cytosol] + 0.256971 L-Proline [cytosol] + 4e-06 Membrane phosphatidylserine mixture [periplasm] + 0.035 Putrescine [cytosol] + 0.317225 L-Serine [cytosol] + 0.000223 Siroheme [cytosol] + 0.007 Spermidine [cytosol] + 3e-06 Succinyl-CoA [cytosol] + 0.349831 L-Threonine [cytosol] + 0.087887 L-Tryptophan [cytosol] + 0.040246 L-Tyrosine [cytosol] + 0.003 UDPglucose [cytosol] + 0.154549 UTP [cytosol] + 0.284577 L-Valine [cytosol] + 0.003158 Zinc [cytosol] -> 59.81 ADP [cytosol] + 58.2669 H+ [cytosol] + 59.81 Phosphate [cytosol] + 0.771532 Diphosphate [cytosol]. Biomass equation from http://www.biomedcentral.com/1752-0509/3/38 including metals from iAF1260 biomass function, no gene assigned.
- D-2,3-Diketo 4-deoxy-epi-inositol + H2O -> 2-Deoxy-5-keto-D-gluconic acid + H+ in the cytosol. D-2,3-Diketo 4-deoxy-epi-inositol dehydratase (EC 3.7.1), no gene assigned.